SRR9275425.asm1 (Gibbons-Lab/2021_microbiome_course_data): Glycolysis / Gluconeogenesis
Organism: an organism or community that the file does not name
23 reactions and 24 genes.
The model file names no subsystems; reactions are grouped by the subsystem or pathway that their identifiers have in BiGG, VMH, KEGG or MetaCyc, so a group may be only a fragment of its pathway.

1. Alcohol dehydrogenase (ethanol, NADP) (ALCD2y), EC 1.1.1.1, 1.1.1.184, 1.1.1.2, 1.1.1.21, 1.1.1.71
   Ethanol + NADP+ ⇌ Acetaldehyde + H+ + NADPH  (cytosol)
   Genes: k141_21_1 or k141_24_18 or k141_36_64
   KEGG R00746; MetaNetX MNXR95726

2. Enolase (ENO), EC 4.2.1.11
   D-Glycerate 2-phosphate ⇌ H2O + Phosphoenolpyruvate  (cytosol)
   Genes: k141_36_132
   Rhea 10164, 10165; KEGG R00658; MetaNetX MNXR97932

3. Pyruvate kinase (PYK), EC 2.7.1.40
   ADP + H+ + Phosphoenolpyruvate → ATP + Pyruvate  (cytosol)
   Genes: k141_45_11
   Rhea 18157, 18158; KEGG R00200; MetaNetX MNXR103371

4. L-lactate dehydrogenase (LDH_L), EC 1.1.1.27
   L-Lactate + NAD+ ⇌ H+ + NADH + Pyruvate  (cytosol)
   Genes: k141_10_50 or k141_21_17 or (k141_10_50 and k141_21_17)
   Rhea 23444, 23445; KEGG R00703; MetaNetX MNXR101040

5. Pyruvate dehydrogenase (PDH), EC 1.2.1.51, 1.2.4.1, 1.8.1.4, 2.3.1.12
   CoA + NAD+ + Pyruvate → Acetyl-CoA + CO2 + NADH  (cytosol)
   Genes: k141_17_72 or k141_36_78
   Rhea 28042, 28043; KEGG R00209; MetaNetX MNXR102425

6. Fructose-bisphosphate aldolase (FBA), EC 4.1.2.13
   D-Fructose 1,6-bisphosphate ⇌ Dihydroxyacetone phosphate + Glyceraldehyde 3-phosphate  (cytosol)
   Genes: k141_44_12
   Rhea 14729, 14730; KEGG R01068; MetaNetX MNXR99459

7. Triose-phosphate isomerase (TPI), EC 5.3.1.1
   Dihydroxyacetone phosphate ⇌ Glyceraldehyde 3-phosphate  (cytosol)
   Genes: k141_10_52 or k141_10_53
   Rhea 18585, 18586; KEGG R01015; MetaNetX MNXR104918

8. Glyceraldehyde-3-phosphate dehydrogenase (GAPD), EC 1.2.1.12, 1.2.1.59
   Glyceraldehyde 3-phosphate + NAD+ + Phosphate ⇌ 3-Phospho-D-glyceroyl phosphate + H+ + NADH  (cytosol)
   Genes: k141_63_29
   Rhea 10300, 10301; KEGG R01061; MetaNetX MNXR100040

9. Glyceraldehyde-3-phosphate dehydrogenase (NAD(P)+) (phosphorylating) (GAPDi_nadp), EC 1.2.1.13, 1.2.1.59
   3-Phospho-D-glyceroyl phosphate + H+ + NADPH → Glyceraldehyde 3-phosphate + NADP+ + Phosphate  (cytosol)
   Genes: k141_63_29
   Rhea 10296, 10297; KEGG R01063; MetaNetX MNXR100041

10. Phosphoglycerate kinase (PGK), EC 2.7.2.3
   3-Phospho-D-glycerate + ATP ⇌ 3-Phospho-D-glyceroyl phosphate + ADP  (cytosol)
   Genes: k141_10_53
   Rhea 14801, 14802; KEGG R01512; MetaNetX MNXR102538

11. Fructose-bisphosphatase (FBP), EC 3.1.3.11
   D-Fructose 1,6-bisphosphate + H2O → D-Fructose 6-phosphate + Phosphate  (cytosol)
   Genes: k141_41_12
   Rhea 11064, 11065; MetaNetX MNXR99465

12. Glucose 6 phosphate isomerase (G6PI3), EC 5.3.1.9
   Beta D glucose 6 phosphate ⇌ D-Fructose 6-phosphate  (cytosol)
   Genes: k141_58_30
   KEGG R03321; MetaNetX MNXR99910

13. Glucose-6-phosphate isomerase (PGI), EC 5.3.1.9
   D-Glucose 6-phosphate ⇌ D-Fructose 6-phosphate  (cytosol)
   Genes: k141_58_30
   MetaNetX MNXR102535

14. Glucose-6-phosphateisomerase,glycosome (PGI1c)
   Alpha-D-glucose 6 phosphate ⇌ D-Fructose 6-phosphate  (cytosol)
   Genes: k141_58_30

15. Glucose-1-phosphatase (G1PP), EC 3.1.3.10
   D-Glucose 1-phosphate + H2O → D-Glucose + Phosphate  (cytosol)
   Genes: k141_36_112
   Rhea 19933, 19934; KEGG R00304; MetaNetX MNXR99844

16. Hexokinase (D-glucose:ATP) (HEX1), EC 2.7.1.1, 2.7.1.2
   ATP + D-Glucose → ADP + D-Glucose 6-phosphate + H+  (cytosol)
   Genes: k141_24_8 or k141_8_11
   Rhea 17825, 17826; KEGG R00299; MetaNetX MNXR100612

17. Glucose-6-phosphate phosphatase (G6PP), EC 3.1.3.58, 3.1.3.9
   D-Glucose 6-phosphate + H2O → D-Glucose + Phosphate  (cytosol)
   Genes: k141_36_112 or k141_8_11
   Rhea 16689, 16690; KEGG R00303; MetaNetX MNXR99912

18. Glycine-cleavage complex (GCCc), EC 1.8.1.4
   Dihydrolipolprotein H2S2X + NAD+ → H+ + Lipoylprotein S2X + NADH  (cytosol)
   Genes: k141_17_72 or k141_36_78 or (k141_17_72 and k141_60_54)
   KEGG R03815; MetaNetX MNXR100069

19. Glucose-1-phosphate adenylyltransferase (GLGC), EC 2.7.7.27
   ATP + D-Glucose 1-phosphate + H+ → ADPglucose + Diphosphate  (cytosol)
   Genes: k141_34_105
   Rhea 12120, 12121; KEGG R00948; MetaNetX MNXR100243

20. Glucokinase/hexokinase (glc-A) (GLUKA_1)
   ATP + Alpha D-glucose → ADP + Alpha-D-glucose 6 phosphate + H+  (cytosol)
   Genes: k141_24_8

21. Phosphoglycerate mutase (PGM), EC 5.4.2.1, 5.4.2.11, 5.4.2.12
   D-Glycerate 2-phosphate ⇌ 3-Phospho-D-glycerate  (cytosol)
   Genes: k141_17_99 or k141_34_86
   Rhea 15901, 15902; KEGG R01518; MetaNetX MNXR102547

22. 1,4-alpha-glucan branching enzyme (glycogen -> bglycogen) (GLBRAN2), EC 2.4.1.18
   Glycogen C6H10O5 → Branching glycogen  (cytosol)
   Genes: k141_36_155
   MetaNetX MNXR100155

23. Glycogen debranching enzyme (bglycogen -> glycogen) (GLDBRAN2), EC 2.4.1.18
   Branching glycogen → Glycogen C6H10O5  (cytosol)
   Genes: k141_32_25
   MetaNetX MNXR100155

Genes: k141_21_1, k141_24_18, k141_36_64, k141_36_132, k141_44_12, k141_41_12, k141_36_112, k141_58_30, k141_8_11, k141_63_29, k141_17_72, k141_36_78, k141_60_54, k141_36_155, k141_32_25, k141_34_105, k141_24_8, k141_10_50, k141_21_17, k141_10_53, k141_17_99, k141_34_86, k141_45_11, k141_10_52